Citric Acid Cycle in Limosilactobacillus reuteri
Subsystem of Lreu_JCM1112 (Lactobacillus_reuteri_MM41A_GEM), a genome-scale metabolic model of Limosilactobacillus reuteri. It holds 6 reactions and 12 genes.
The model file names no subsystems; reactions are grouped by the subsystem or pathway that their identifiers have in BiGG, VMH, KEGG or MetaCyc, so a group may be only a fragment of its pathway.

1. isocitrate dehydrogenase (NADP) (ICDHyr), EC 1.1.1.42
   Isocitrate + Nicotinamide adenine dinucleotide phosphate ⇌ 2-Oxoglutarate + CO2 + Nicotinamide adenine dinucleotide phosphate - reduced  (cytosol)
   Genes: LAR_RS03305

2. 2-Oxogluterate dehydrogenase (AKGDH), EC 1.2.1.52, 1.2.4.2, 1.8.1.4, 2.3.1.61
   2-Oxoglutarate + Coenzyme A + Nicotinamide adenine dinucleotide → CO2 + Nicotinamide adenine dinucleotide - reduced + Succinyl-CoA  (cytosol)
   Genes: LAR_RS03455 and b0727_missing and b0726_missing

3. fumarate reductase (FRD), EC 1.3.5.1
   Fumarate + Menaquinol 7 → Menaquinone 7 + Succinate  (cytosol)
   Genes: LAR_RS08195 and LAR_RS00460 and LAR_RS01015 and LAR_RS00465

4. Succinate dehydrogenase (SUCD1), EC 1.3.5.1
   Flavin adenine dinucleotide oxidized + Succinate ⇌ Flavin adenine dinucleotide reduced + Fumarate  (cytosol)
   Genes: LAR_RS00465

5. Fumarase (FUM), EC 4.2.1.2
   Fumarate + H2O ⇌ L-Malate  (cytosol)
   Genes: b4122_missing or b1612_missing or LAR_RS08200

6. malate dehydrogenase (MDH), EC 1.1.1.299, 1.1.1.37
   L-Malate + Nicotinamide adenine dinucleotide ⇌ H+ + Nicotinamide adenine dinucleotide - reduced + Oxaloacetate  (cytosol)
   Genes: RLRE00183 [LAR_RS07490]